One subsystem of AGORA2 Bacillus cereus BAG1O 1, a genome-scale metabolic model of Bacillus cereus BAG1O 1, version 2.01: 25 reactions and 30 genes.

reaction | equation | compartment | EC | gene rule | PMID
aconitase (half-reaction A, Citrate hydro-lyase) | Citrate <=> cis-Aconitate + H2O | cytosol | 4.2.1.3 | (WP_000238548.1 or IC7_RS02990) and IC7_RS02990 | -
aconitase (half-reaction B, Isocitrate hydro-lyase) | cis-Aconitate + H2O <=> Isocitrate | cytosol | 4.2.1.3 | IC7_RS02990 and (WP_000238548.1 or IC7_RS02990) | -
isocitrate dehydrogenase NAD irreversible | Isocitrate + NAD+ => 2-Oxoglutarate + CO2 + NADH | cytosol | - | - | -
2-oxoglutarate synthase (rev) | CO2 + Reduced ferredoxin + Succinyl-CoA <=> 2-Oxoglutarate + CoA + Oxidized ferredoxin + H+ | cytosol | 1.2.7.3 | 1053167.3.4505_15.peg or 1053167.3.4506_14.peg | -
2-oxoglutarate dehydrogenase | 2-Oxoglutarate + H+ + Thiamine diphosphate => 3-Carboxy-1-hydroxypropyl-ThPP + CO2 | cytosol | 1.2.4.2 | 1053167.3.1177_12.peg or 1053167.3.1178_11.peg | -
3-Carboxy-1-hydroxypropyl-ThPP:lipoamide | 3-Carboxy-1-hydroxypropyl-ThPP + lipoamide <=> S-Succinyldihydrolipoamide + Thiamine diphosphate | cytosol | 1.2.4.2 | 1053167.3.1177_12.peg or 1053167.3.1178_11.peg | -
Isocitrate Dehydrogenase (NADP) | Isocitrate + NADP+ => 2-Oxoglutarate + CO2 + NADPH | cytosol | 1.1.1.42 | 1053167.3.5333_7.peg | -
Isocitrate lyase | Isocitrate => glyoxylate + Succinate | cytosol | 4.1.3.1 | 1053167.3.1043_41.peg | -
succinate dehydrogenase | FAD + Succinate => FADH2 + Fumarate | cytosol | - | IC7_RS07710 and (IC7_RS07715 or WP_000676748.1) and (IC7_RS07720 or WP_001026264.1) | -
fumarate reductase | Fumarate + Ubiquinol-8 => Ubiquinone-8 + Succinate | cytosol | 1.3.99.1 | - | -
succinate dehydrogenase (irreversible) | Ubiquinone-8 + Succinate => Fumarate + Ubiquinol-8 | cytosol | 1.3.5.2 | 1053167.3.5253_28.peg or 1053167.3.5254_27.peg or 1053167.3.5255_32.peg | -
Fumarase | Fumarate + H2O <=> L-malate | cytosol | 4.2.1.2 | 1053167.3.1642_36.peg or 1053167.3.407_34.peg | -
(S)-Malate:FAD oxidoreductase, irreversible | FAD + L-malate => FADH2 + Oxaloacetate | cytosol | - | IC7_RS26885 or WP_000069135.1 | -
Malate Dehydrogenase | L-malate + NAD+ <=> H+ + NADH + Oxaloacetate | cytosol | 1.1.1.299, 1.1.1.37 | 1053167.3.5332_38.peg | -
ITP oxaloacetate carboxy lyase adding ITP phosphoenolpyruvate forming, irreversible | ITP(3-) + Oxaloacetate => CO2 + IDP(3-) + Phosphoenolpyruvate | cytosol | - | IC7_RS04535 or WP_000911741.1 | -
Oxaloacetate synthase, reversible | Citrate + CoA + H+ <=> Acetyl-CoA + H2O + Oxaloacetate | cytosol | 2.3.3.1, 2.3.3.3, 4.1.3.7 | 1053167.3.5334.peg | -
phosphoenolpyruvate carboxykinase | ATP + Oxaloacetate => ADP + CO2 + Phosphoenolpyruvate | cytosol | 4.1.1.49 | IC7_RS08985 | -
Malate dehydrogenase (ubiquinone 8 as acceptor) | L-malate + Ubiquinone-8 => Oxaloacetate + Ubiquinol-8 | cytosol | 1.1.5.4 | 1053167.3.2922_40.peg | -
Malate dehydrogenase (menaquinone 8 as acceptor) | L-malate + Menaquinone 8 => Menaquinol 8 + Oxaloacetate | cytosol | 1.1.5.4 | 1053167.3.2922_40.peg | -
malic enzyme (NAD) | L-malate + NAD+ => CO2 + NADH + Pyruvate | cytosol | 1.1.1.38 | IC7_RS20810 or WP_002094652.1 | -
succinate dehydrogenase (irreversible) (menaquinone8) | Menaquinone 8 + Succinate => Fumarate + Menaquinol 8 | cytosol | - | 1053167.3.5253_28.peg or 1053167.3.5254_27.peg or 1053167.3.5255_32.peg | -
succinyl-CoA synthetase (ADP-forming) | ATP + CoA + Succinate <=> ADP + phosphate + Succinyl-CoA | cytosol | 6.2.1.5 | 1053167.3.4565_20.peg or 1053167.3.4566_21.peg | -
succinyl-CoA:enzyme N6-(dihydrolipoyl)lysine S-succinyltransferase, irreversible | dihydrolipoamide + Succinyl-CoA => S-Succinyldihydrolipoamide + CoA | cytosol | - | 1053167.3.1177_12.peg or 1053167.3.1178_11.peg | -
Citrate Lyase | Citrate => Acetate + Oxaloacetate | cytosol | 4.1.3.6 | - | -
succinate dehyrdogenase | FADH2 + Ubiquinone-8 <=> FAD + Ubiquinol-8 | cytosol | 1.3.99.1 | ((IC7_RS07715 or WP_000676748.1) and IC7_RS07710) or (IC7_RS07720 or WP_001026264.1) | -

Subsystem: Citric acid cycle